soybeangeorge (diCenzo-Lab/011_2023_Soybean_FBA): choline biosynthesis II
Organism: an organism or community that the file does not name
3 reactions.
The model file names no subsystems; reactions are grouped by the subsystem or pathway that their identifiers have in BiGG, VMH, KEGG or MetaCyc, so a group may be only a fragment of its pathway.

- S-adenosyl-L-methionine + ethanolamine => H+ + S-adenosyl-L-homocysteine + N-monomethylethanolamine in the cytosol. RXN-5761, no gene assigned.
- S-adenosyl-L-methionine + N-monomethylethanolamine => H+ + S-adenosyl-L-homocysteine + N-dimethylethanolamine in the cytosol. RXN-5762, no gene assigned.
- S-adenosyl-L-methionine + N-dimethylethanolamine => H+ + S-adenosyl-L-homocysteine + choline in the cytosol. RXN-5763, no gene assigned.